AGORA2 Escherichia coli KTE67: Cell wall biosynthesis
Organism: Escherichia coli KTE67
40 reactions and 39 genes.

1. R07384 (CDPEAS)
   CMP + 2 H+ + Plasmenylethanolamine <-> 1-Alkenyl-2-acylglycerol + CDP-ethanolamine(1-)  (cytosol)
   Genes: A1U7_RS18110 or WP_000964134.1

2. Ethanolamine ammonia-lyase (ETHAAL), EC 4.3.1.7
   Ethanolamine -> Acetaldehyde + Ammonium  (cytosol)
   Genes: A1U7_RS06405 or (WP_000372364.1 or A1U7_RS06410) or (WP_000423742.1 or A1U7_RS13085)

3. Ethanolamine phosphorylase (ETHAP), EC 4.99.1.-
   Ethanolamine + phosphate -> (2-Aminoethyl)phosphonate + Hydrogen peroxide  (cytosol)
   Genes: A1U7_RS01220

4. glucosamine-1-phosphate N-acetyltransferase (G1PACT), EC 2.3.1.157
   Acetyl-CoA + D-Glucosamine 1-phosphate -> N-Acetyl-D-glucosamine 1-phosphate + CoA + H+  (cytosol)
   Genes: 1182674.3.151_5_4.peg

5. glutamine synthetase (uaaAgld) (GLNSP1), EC 6.3.1.2
   ATP + Ammonium + Undecaprenyl-diphospho-N-acetylmuramoyl-(N-acetylglucosamine)-L-alanyl-D-glutamyl-L-lysyl-D-alanyl-D-alanine -> ADP + H+ + phosphate + Undecaprenyl-diphospho-N-acetylmuramoyl-(N-acetylglucosamine)-L-alanyl-D-glutaminyl-L-lysyl-D-alanyl-D-alanine  (cytosol)
   Genes: A1U7_RS21190

6. 3-hydroxybutyryl-CoA dehydrogenase (HBCD), EC 1.1.1.157
   3-hydroxyadipyl-CoA + NAD+ -> 2 H+ + NADH + 3-Oxoadipyl-CoA  (cytosol)

7. Hexadecanoyl(palmitoyl)-glycerol-3-phosphate O-acyltransferase (HDG3PACT)
   Glycerol 3-phosphate + fa6coa,Iso-C16:0 CoA Isohexadecanoyl-CoA <-> 1-hexadecanoyl-sn-glycerol 3-phosphate + CoA  (cytosol)
   Genes: (A1U7_RS20290 or WP_001272796.1) or (A1U7_RS13290 and A1U7_RS02675)

8. phosphoglucosamine mutase (PGAMT), EC 5.4.2.10
   D-Glucosamine 1-phosphate <-> D-Glucosamine 6-phosphate  (cytosol)
   Genes: 1182674.3.4364_3.peg

9. Stearoyl-glycerol-3-phosphate O-acyltransferase (SGAT)
   Glycerol 3-phosphate + Stearoyl-CoA (n-C18:0CoA) -> 1-octadecanoyl-sn-glycerol 3-phosphate + CoA  (cytosol)
   Genes: (A1U7_RS20290 or WP_001272796.1) or (A1U7_RS02675 and A1U7_RS13290)

10. Tetradecanoyl-CoA(myristoyl)-glycerol-3-phosphate O-acyltransferase (TDG3PACT)
   Glycerol 3-phosphate + Tetradecanoyl-CoA (n-C14:0CoA) <-> 1-tetradecanoyl-sn-glycerol 3-phosphate + CoA  (cytosol)
   Genes: (WP_001272796.1 or A1U7_RS20290) or (A1U7_RS02675 and A1U7_RS13290)

11. dTDP-4-amino-4,6-dideoxy-D-glucose transaminase (TDPAGTA), EC 2.6.1.59
   dTDP-4-dehydro-6-deoxy-alpha-D-glucose(2-) + L-glutamate -> 2-Oxoglutarate + dTDP-4-amino-4,6-dideoxy-D-galactose  (cytosol)
   Genes: A1U7_RS21690

12. dTDP-4-amino-4,6-dideoxy-D-glucose acetyltransferase (TDPADGAT), EC 2.3.1.210
   Acetyl-CoA + dTDP-4-amino-4,6-dideoxy-D-galactose -> CoA + dTDP-4-acetamido-4,6-dideoxy-D-galactose + H+  (cytosol)
   Genes: A1U7_RS21695

13. DTDP-4-Dehydrorhamnose 3, 5-Epimerase (TDPDRE), EC 5.1.3.13
   dTDP-4-dehydro-6-deoxy-alpha-D-glucose(2-) -> dTDP-4-dehydro-6-deoxy-L-mannose(2-)  (cytosol)
   Genes: WP_001028394.1 or A1U7_RS08530

14. myristoyl-lipoteichoic acid synthesis (n=24), linked, N-acetylglucosamine substituted (TECA5S140), EC 2.7.8.-
   Myristoyllipoteichoic acid (n=24), linked, unsubstituted + 24 UDP-N-acetyl-alpha-D-glucosamine(2-) <-> 24 H+ + Myristoyllipoteichoic acid (n=24), linked, N-acetyl-D-glucosamine + 24 UDP  (cytosol)
   Genes: A1U7_RS21725

15. palmitoyl-lipoteichoic acid synthesis (n=24), linked, N-acetylglucosamine substituted (TECA5S160), EC 2.7.8.-
   Palmitoyllipoteichoic acid (n=24), linked, unsubstituted + 24 UDP-N-acetyl-alpha-D-glucosamine(2-) <-> 24 H+ + Palmitoyllipoteichoic acid (n=24), linked, N-acetyl-D-glucosamine + 24 UDP  (cytosol)
   Genes: A1U7_RS21725

16. stearoyl-lipoteichoic acid synthesis (n=24), linked, N-acetylglucosamine substituted (TECA5S180), EC 2.7.8.-
   Stearoyllipoteichoic acid (n=24), linked, unsubstituted + 24 UDP-N-acetyl-alpha-D-glucosamine(2-) <-> 24 H+ + Stearoyllipoteichoic acid (n=24), linked, N-acetyl-D-glucosamine + 24 UDP  (cytosol)
   Genes: A1U7_RS21725

17. anteisopentadecanoyl-lipoteichoic acid synthesis (n=24), linked, N-acetylglucosamine substituted (TECA5SAI15), EC 2.7.8.-
   Anteisopentadecanoyllipoteichoic acid (n=24), linked, unsubstituted + 24 UDP-N-acetyl-alpha-D-glucosamine(2-) <-> Anteisopentadecanoyllipoteichoic acid (n=24), linked, N-acetyl-D-glucosamine + 24 H+ + 24 UDP  (cytosol)
   Genes: A1U7_RS21725

18. anteisoheptadecanoyl-lipoteichoic acid synthesis (n=24), linked, N-acetylglucosamine substituted (TECA5SAI17), EC 2.7.8.-
   Anteisoheptadecanoyllipoteichoic acid (n=24), linked, unsubstituted + 24 UDP-N-acetyl-alpha-D-glucosamine(2-) <-> Anteisoheptadecanoyllipoteichoic acid (n=24), linked, N-acetyl-D-glucosamine + 24 H+ + 24 UDP  (cytosol)
   Genes: A1U7_RS21725

19. isotetradecanoyl-lipoteichoic acid synthesis (n=24), linked, N-acetylglucosamine substituted (TECA5SI14), EC 2.7.8.-
   Isotetradecanoyllipoteichoic acid (n=24), linked, unsubstituted + 24 UDP-N-acetyl-alpha-D-glucosamine(2-) <-> 24 H+ + Isotetradecanoyllipoteichoic acid (n=24), linked, N-acetyl-D-glucosamine + 24 UDP  (cytosol)
   Genes: A1U7_RS21725

20. isopentadecanoyl-lipoteichoic acid synthesis (n=24), linked, N-acetylglucosamine substituted (TECA5SI15), EC 2.7.8.-
   Isopentadecanoyllipoteichoic acid (n=24), linked, unsubstituted + 24 UDP-N-acetyl-alpha-D-glucosamine(2-) <-> 24 H+ + Isopentadecanoyllipoteichoic acid (n=24), linked, N-acetyl-D-glucosamine + 24 UDP  (cytosol)
   Genes: A1U7_RS21725

21. isohexadecanoyl-lipoteichoic acid synthesis (n=24), linked, N-acetylglucosamine substituted (TECA5SI16), EC 2.7.8.-
   Isohexadecanoyllipoteichoic acid (n=24), linked, unsubstituted + 24 UDP-N-acetyl-alpha-D-glucosamine(2-) <-> 24 H+ + Isohexadecanoyllipoteichoic acid (n=24), linked, N-acetyl-D-glucosamine + 24 UDP  (cytosol)
   Genes: A1U7_RS21725

22. isoheptadecanoyl-lipoteichoic acid synthesis (n=24), linked, N-acetylglucosamine substituted (TECA5SI17), EC 2.7.8.-
   Isoheptadecanoyllipoteichoic acid (n=24), linked, unsubstituted + 24 UDP-N-acetyl-alpha-D-glucosamine(2-) <-> 24 H+ + Isoheptadecanoyllipoteichoic acid (n=24), linked, N-acetyl-D-glucosamine + 24 UDP  (cytosol)
   Genes: A1U7_RS21725

23. teichuronic acid n=45 unlinked GalNAc-GlcA repeated (TEICH45)
   45 UDP-N-acetyl-D-galactosamine(2-) + 45 UDP-D-glucuronate <-> 45 H+ + teichuronic acid (GlcA + GalNac, 45 repeating unit) + 45 UDP + 45 UMP  (cytosol)
   Genes: unknown gene and A1U7_RS03290 and unknown genes

24. UDP-N-acetylenolpyruvoylglucosamine reductase (UAPGR), EC 1.1.1.158
   H+ + NADPH + UDP-N-acetyl-3-O-(1-carboxyvinyl)-D-glucosamine -> NADP+ + UDP-N-acetylmuramate  (cytosol)
   Genes: A1U7_RS20650 or WP_001016654.1

25. UDP-N-acetylmuramoyl-L-alanine synthetase (UAMAS), EC 6.3.2.8
   L-alanine + ATP + UDP-N-acetylmuramate -> ADP + H+ + phosphate + UDP-N-acetylmuramoyl-L-alanine  (cytosol)
   Genes: A1U7_RS18090 or (WP_000030923.1 or WP_000919226.1)

26. UDP-N-acetylmuramoyl-L-alanyl-D-glutamate synthetase (UAMAGS), EC 6.3.2.9
   ATP + D-Glutamate + UDP-N-acetylmuramoyl-L-alanine -> ADP + H+ + phosphate + UDP-N-acetylmuramoyl-L-alanyl-D-glutamate  (cytosol)
   Genes: A1U7_RS18105

27. UDP-N-acetylmuramoyl-L-alanyl-D-glutamate:L-lysine ligase (AMAGLL)
   ATP + L-lysine + UDP-N-acetylmuramoyl-L-alanyl-D-glutamate <-> ADP + H+ + phosphate + UDP-N-acetylmuramoyl-L-alanyl-alpha-D-glutamyl-L-lysine  (cytosol)
   Genes: A1U7_RS04370 or WP_000192752.1

28. UDP-N-acetylmuramoyl-L-alanyl-D-glutamyl-meso-2,6-diaminopimelate synthetase (UAAGDS), EC 6.3.2.13
   meso-2,6-Diaminoheptanedioate + ATP + UDP-N-acetylmuramoyl-L-alanyl-D-glutamate -> ADP + H+ + phosphate + UDP-N-acetylmuramoyl-L-alanyl-D-gamma-glutamyl-meso-2,6-diaminopimelate  (cytosol)
   Genes: A1U7_RS18120

29. UDP-N-acetylmuramoyl-L-alanyl-D-glutamyl-meso-2,6-diaminopimeloyl-D-alanyl-D-alanine synthetase (UGMDDS), EC 6.3.2.15
   D-Alanyl-D-alanine + ATP + UDP-N-acetylmuramoyl-L-alanyl-D-gamma-glutamyl-meso-2,6-diaminopimelate -> ADP + H+ + phosphate + UDP-N-acetylmuramoyl-L-alanyl-D-glutamyl-meso-2,6-diaminopimeloyl-D-alanyl-D-alanine  (cytosol)

30. phospho-N-acetylmuramoyl-pentapeptide-transferase (meso-2,6-diaminopimelate) (PAPPT3), EC 2.7.8.13
   Undecaprenyl phosphate + UDP-N-acetylmuramoyl-L-alanyl-D-glutamyl-meso-2,6-diaminopimeloyl-D-alanyl-D-alanine -> Undecaprenyl-diphospho-N-acetylmuramoyl-L-alanyl-D-glutamyl-meso-2,6-diaminopimeloyl-D-alanyl-D-alanine + UMP  (cytosol)
   Genes: A1U7_RS18110 or WP_000964134.1

31. UDP-N-acetylglucosamine-N-acetylmuramyl-(pentapeptide)pyrophosphoryl-undecaprenol N-acetylglucosamine transferase (UAGPT3), EC 2.4.1.227
   UDP-N-acetyl-alpha-D-glucosamine(2-) + Undecaprenyl-diphospho-N-acetylmuramoyl-L-alanyl-D-glutamyl-meso-2,6-diaminopimeloyl-D-alanyl-D-alanine -> H+ + Undecaprenyl-diphospho-N-acetylmuramoyl-(N-acetylglucosamine)-L-ala-D-glu-meso-2,6-diaminopimeloyl-D-ala-D-ala + UDP  (cytosol)
   Genes: WP_000016564.1 or A1U7_RS18095

32. glutamine synthetase (uaagmda) (GLNSP3), EC 6.3.1.2
   ATP + Ammonium + Undecaprenyl-diphospho-N-acetylmuramoyl-(N-acetylglucosamine)-L-ala-D-glu-meso-2,6-diaminopimeloyl-D-ala-D-ala -> ADP + H+ + phosphate + Undecaprenyl-diphospho-N-acetylmuramoyl-(N-acetylglucosamine)-L-alanyl-D-glutaminyl-meso-2,6-diaminopimeloyl-D-alanyl-D-alanine  (cytosol)
   Genes: A1U7_RS21190

33. Peptidoglycan subunit synthesis (PEPGLY)
   Peptidoglycan polymer (n-1 subunits) + H+ + Undecaprenyl-diphospho-N-acetylmuramoyl-(N-acetylglucosamine)-L-ala-D-glu-meso-2,6-diaminopimeloyl-D-ala-D-ala -> Peptidoglycan polymer (n subunits) + CO2 + Undecaprenyl diphosphate  (cytosol)
   Genes: A1U7_RS17775 or A1U7_RS01110

34. undecaprenyl-diphosphatase (UDCPDP), EC 3.6.1.27
   H2O + Undecaprenyl diphosphate -> H+ + phosphate + Undecaprenyl phosphate  (cytosol)
   Genes: A1U7_RS02685 or WP_001305111.1 or WP_000892317.1

35. UDP-N-acetylglucosamine:undecaprenylphosphate N-acetylglucosamine -1-phosphate transferase (ACGAMT), EC 2.7.8.33
   UDP-N-acetyl-alpha-D-glucosamine(2-) + Undecaprenyl phosphate -> UMP + Undecaprenyl diphospho N-acetyl-glucosamine  (cytosol)
   Genes: A1U7_RS21725

36. phospho-N-acetylmuramoyl-pentapeptide-transferase (gamma-glutamate) (PAPPT2), EC 2.7.8.13
   UDP-N-acetylmuramoyl-L-alanyl-gamma-D-glutamyl-L-lysyl-D-alanyl-D-alanine + Undecaprenyl phosphate -> Undecaprenyl-diphospho-N-acetylmuramoyl-L-alanyl-gamma-D-glutamyl-L-lysyl-D-alanyl-D-alanine + UMP  (cytosol)
   Genes: A1U7_RS18110 or WP_000964134.1

37. UDP-N-acetylglucosamine-N-acetylmuramyl-(pentapeptide)pyrophosphoryl-undecaprenol N-acetylglucosamine transferase (UAGPT2), EC 2.4.1.227
   Undecaprenyl-diphospho-N-acetylmuramoyl-L-alanyl-gamma-D-glutamyl-L-lysyl-D-alanyl-D-alanine + UDP-N-acetyl-alpha-D-glucosamine(2-) -> H+ + Undecaprenyl-diphospho-N-acetylmuramoyl-(N-acetylglucosamine)-L-alanyl-gamma-D-glutamyl-L-lysyl-D-alanyl-D-alanine + UDP  (cytosol)
   Genes: A1U7_RS18095 or WP_000016564.1

38. glutamine synthetase (uaaGgla) (GLNSP2), EC 6.3.1.2
   ATP + Ammonium + Undecaprenyl-diphospho-N-acetylmuramoyl-(N-acetylglucosamine)-L-alanyl-gamma-D-glutamyl-L-lysyl-D-alanyl-D-alanine -> ADP + H+ + phosphate + Undecaprenyl-diphospho-N-acetylmuramoyl-(N-acetylglucosamine)-L-alanyl-D-isoglutaminyl-L-lysyl-D-alanyl-D-alanine  (cytosol)
   Genes: A1U7_RS21190

39. Undecaprenyl diphosphate synthase (UDCPDPS), EC 2.5.1.31
   Farnesyl diphosphate + 8 Isopentenyl diphosphate -> 8 Diphosphate + Undecaprenyl diphosphate  (cytosol)
   Genes: A1U7_RS17660

40. URFGTT, EC 2.1.1.-
   2-Octaprenyl-6-methoxy-1,4-benzoquinone + S-Adenosyl-L-methionine -> 2-Octaprenyl-3-methyl-6-methoxy-1,4-benzoquinone + S-Adenosyl-L-homocysteine + H+  (cytosol)
   Genes: 1182674.3.267_13.peg

Genes: A1U7_RS21725, A1U7_RS04370, WP_000192752.1, A1U7_RS18110, WP_000964134.1, A1U7_RS06405, WP_000372364.1, A1U7_RS06410, WP_000423742.1, A1U7_RS13085, A1U7_RS01220, 1182674.3.151_5_4.peg, A1U7_RS21190, A1U7_RS20290, WP_001272796.1, A1U7_RS13290, A1U7_RS02675, A1U7_RS17775, A1U7_RS01110, 1182674.3.4364_3.peg, A1U7_RS21695, A1U7_RS21690, WP_001028394.1, A1U7_RS08530, A1U7_RS03290, A1U7_RS18120, A1U7_RS18095, WP_000016564.1, A1U7_RS18105, A1U7_RS18090, WP_000030923.1, WP_000919226.1, A1U7_RS20650, WP_001016654.1, A1U7_RS02685, WP_001305111.1, WP_000892317.1, A1U7_RS17660, 1182674.3.267_13.peg